One subsystem of Anaeromyxobacter dehalogenans 2CP-C SEED model (ModelSEED/ProjectNotebooks), a genome-scale metabolic model of Anaeromyxobacter dehalogenans: 10 reactions and 10 genes.

- H2O + 3-Methyl-2-oxobutanoate + 5-10-Methylenetetrahydrofolate ⇌ Tetrahydrofolate + 2-Dehydropantoate in the cytosol. 5,10-Methylenetetrahydrofolate:3-methyl-2-oxobutanoate (EC 2.1.2.11), encoded by peg.3670.
- NADP + Pantoate ⇌ NADPH + H+ + 2-Dehydropantoate in the cytosol. (R)-Pantoate:NADP+ 2-oxidoreductase (EC 1.1.1.169), encoded by peg.1969 or peg.2151 or peg.2262.
- L-Aspartate + H+ → CO2 + beta-Alanine in the cytosol. L-Aspartate 1-carboxy-lyase (EC 4.1.1.11), encoded by peg.4037.
- ATP + beta-Alanine + Pantoate → PPi + AMP + PAN in the cytosol. (R)-Pantoate:beta-alanine ligase (AMP-forming) (EC 6.3.2.1), encoded by peg.3669.
- ATP + PAN ⇌ ADP + 4-phosphopantothenate in the cytosol. ATP:pantothenate 4'-phosphotransferase (EC 2.7.1.33), encoded by peg.2379.
- CTP + L-Cysteine + 4-phosphopantothenate → PPi + CMP + (R)-4'-Phosphopantothenoyl-L-cysteine in the cytosol. phosphopantothenate-cysteine ligase (EC 6.3.2.5), encoded by peg.2364.
- H+ + (R)-4'-Phosphopantothenoyl-L-cysteine → CO2 + Phosphopantetheine in the cytosol. N-[(R)-4'-Phosphopantothenoyl]-L-cysteine carboxy-lyase (EC 4.1.1.36), encoded by peg.2364.
- ATP + Phosphopantetheine ⇌ PPi + Dephospho-CoA in the cytosol. ATP:pantetheine-4'-phosphate adenylyltransferase (EC 2.7.7.3), encoded by peg.1727.
- ATP + Dephospho-CoA → ADP + CoA in the cytosol. ATP:dephospho-CoA 3'-phosphotransferase (EC 2.7.1.24), encoded by peg.2676.
- ATP + L-Cysteine + 4-phosphopantothenate → PPi + AMP + (R)-4'-Phosphopantothenoyl-L-cysteine in the cytosol. (R)-4'-Phosphopantothenate:L-cysteine ligase (EC 6.3.2.5), encoded by peg.2364.

Genes: peg.3670, peg.2676, peg.2364, peg.3669, peg.2379, peg.1727, peg.1969, peg.2151, peg.2262, peg.4037

Subsystem: Coenzyme A Biosynthesis